Glycolysis / Gluconeogenesis in an organism or community that the file does not name
Subsystem of SRR9220559.asm1 (Gibbons-Lab/2021_microbiome_course_data), a genome-scale metabolic model of an organism or community that the file does not name. It holds 32 reactions and 60 genes.
The model file names no subsystems; reactions are grouped by the subsystem or pathway that their identifiers have in BiGG, VMH, KEGG or MetaCyc, so a group may be only a fragment of its pathway.

- H2O + Salicin 6-phosphate <=> 2-(Hydroxymethyl)phenol + D-Glucose 6-phosphate in the cytosol. 6-phospho-beta-glucosidase (EC 3.2.1.86), encoded by k141_141_38.
- D-Glucose 6-phosphate + H2O => D-Glucose + Phosphate in the cytosol. Glucose-6-phosphate phosphatase (EC 3.1.3.58, 3.1.3.9), encoded by k141_151_12 or k141_177_18 or k141_49_24.
- Alpha D-glucose <=> D-Glucose in the cytosol. GalMr_2, no gene assigned.
- ATP + D-Glucose => ADP + D-Glucose 6-phosphate + H+ in the cytosol. Hexokinase (D-glucose:ATP) (EC 2.7.1.1, 2.7.1.2), encoded by k141_13_6 or k141_229_89 or k141_49_102.
- D-Glucose 6-phosphate <=> D-Fructose 6-phosphate in the cytosol. Glucose-6-phosphate isomerase (EC 5.3.1.9), encoded by k141_180_15.
- D-Fructose 6-phosphate <=> Dihydroxyacetone + Glyceraldehyde 3-phosphate in the cytosol. Fructose 6-phosphate aldolase (EC 4.1.2), encoded by k141_137_21 or k141_177_21.
- D-Fructose 1,6-bisphosphate <=> Dihydroxyacetone phosphate + Glyceraldehyde 3-phosphate in the cytosol. Fructose-bisphosphate aldolase (EC 4.1.2.13), encoded by k141_128_102 or k141_141_63 or k141_203_9 or k141_34_86 or k141_34_87.
- Dihydroxyacetone phosphate <=> Glyceraldehyde 3-phosphate in the cytosol. Triose-phosphate isomerase (EC 5.3.1.1), encoded by k141_137_49 or k141_141_64.
- Glyceraldehyde 3-phosphate + NAD+ + Phosphate <=> 3-Phospho-D-glyceroyl phosphate + H+ + NADH in the cytosol. Glyceraldehyde-3-phosphate dehydrogenase (EC 1.2.1.12, 1.2.1.59), encoded by k141_128_108 or k141_141_65 or k141_62_29.
- 3-Phospho-D-glyceroyl phosphate + H+ + NADPH => Glyceraldehyde 3-phosphate + NADP+ + Phosphate in the cytosol. Glyceraldehyde-3-phosphate dehydrogenase (NAD(P)+) (phosphorylating) (EC 1.2.1.13, 1.2.1.59), encoded by k141_141_65.
- Glyceraldehyde 3-phosphate + H2O + NADP+ => 3-Phospho-D-glycerate + 2 H+ + NADPH in the cytosol. GD3P2, encoded by k141_87_79.
- 3-Phospho-D-glycerate + ATP <=> 3-Phospho-D-glyceroyl phosphate + ADP in the cytosol. Phosphoglycerate kinase (EC 2.7.2.3), encoded by k141_141_64.
- D-Glycerate 2-phosphate <=> 3-Phospho-D-glycerate in the cytosol. Phosphoglycerate mutase (EC 5.4.2.1, 5.4.2.11, 5.4.2.12), encoded by k141_145_21 or k141_149_6 or k141_212_52.
- Beta D glucose 6 phosphate <=> D-Fructose 6-phosphate in the cytosol. Glucose 6 phosphate isomerase (EC 5.3.1.9), encoded by k141_180_15.
- ATP + D-Fructose 6-phosphate => ADP + D-Fructose 1,6-bisphosphate + H+ in the cytosol. Phosphofructokinase (EC 2.7.1.11), encoded by k141_128_52 or k141_137_52 or (k141_128_52 and k141_137_52).
- D-Fructose 1,6-bisphosphate + H2O => D-Fructose 6-phosphate + Phosphate in the cytosol. Fructose-bisphosphatase (EC 3.1.3.11), encoded by k141_137_43 or k141_141_73 or k141_145_105 or k141_227_86 or k141_227_99 or k141_99_53.
- Alpha-D-glucose 6 phosphate <=> D-Fructose 6-phosphate in the cytosol. Glucose-6-phosphateisomerase,glycosome, encoded by k141_180_15.
- Ethanol + NADP+ <=> Acetaldehyde + H+ + NADPH in the cytosol. Alcohol dehydrogenase (ethanol, NADP) (EC 1.1.1.1, 1.1.1.184, 1.1.1.2, 1.1.1.21, 1.1.1.71), encoded by k141_102_16 or k141_144_28 or k141_227_133 or k141_46_55.
- D-Glycerate 2-phosphate <=> H2O + Phosphoenolpyruvate in the cytosol. Enolase (EC 4.2.1.11), encoded by k141_210_1.
- ADP + H+ + Phosphoenolpyruvate => ATP + Pyruvate in the cytosol. Pyruvate kinase (EC 2.7.1.40), encoded by k141_111_107 or k141_128_5 or k141_229_113.
- L-Lactate + NAD+ <=> H+ + NADH + Pyruvate in the cytosol. L-lactate dehydrogenase (EC 1.1.1.27), encoded by k141_145_14 or k141_68_29.
- CoA + NAD+ + Pyruvate => Acetyl-CoA + CO2 + NADH in the cytosol. Pyruvate dehydrogenase (EC 1.2.1.51, 1.2.4.1, 1.8.1.4, 2.3.1.12), encoded by k141_32_24 or (k141_162_6 and k141_32_25) or (k141_32_24 and k141_32_25) or (k141_32_26 and k141_70_22) or (k141_162_6 and k141_32_26 and k141_70_22) or (k141_32_24 and k141_32_25 and k141_32_26).
- CoA + 2 Oxidized ferredoxin + Pyruvate => Acetyl-CoA + CO2 + 2 Reduced ferredoxin + H+ in the cytosol. Pyruvate-ferredoxin oxidoreductase (EC 1.2.7.1, 1.2.7.11), encoded by k141_199_21.
- ATP + H2O + Pyruvate => AMP + 2 H+ + Phosphoenolpyruvate + Phosphate in the cytosol. Phosphoenolpyruvate synthase (EC 2.7.9.2), encoded by k141_128_31.
- D-Glucose 1-phosphate + H2O => D-Glucose + Phosphate in the cytosol. Glucose-1-phosphatase (EC 3.1.3.10), encoded by k141_137_85 or k141_145_105 or k141_49_24.
- D-Glucose 1-phosphate + H2O => D-Glucose + Phosphate in the periplasm. Glucose-1-phosphatase (EC 3.1.3.10), encoded by k141_40_11 or k141_87_67.
- Dihydrolipolprotein H2S2X + NAD+ => H+ + Lipoylprotein S2X + NADH in the cytosol. Glycine-cleavage complex (EC 1.8.1.4), encoded by k141_162_6 or k141_32_24 or (k141_137_6 and k141_32_24) or (k141_141_40 and k141_141_41 and k141_32_24).
- ATP + D-Glucose 1-phosphate + H+ => ADPglucose + Diphosphate in the cytosol. Glucose-1-phosphate adenylyltransferase (EC 2.7.7.27), encoded by k141_10_5 or k141_17_3.
- ATP + Alpha D-glucose => ADP + Alpha-D-glucose 6 phosphate + H+ in the cytosol. Glucokinase/hexokinase (glc-A), encoded by k141_229_89.
- GTP + Oxaloacetate => CO2 + GDP + Phosphoenolpyruvate in the cytosol. Phosphoenolpyruvate carboxykinase (GTP) (EC 4.1.1.32), encoded by k141_43_65.
- Glycogen C6H10O5 => Branching glycogen in the cytosol. 1,4-alpha-glucan branching enzyme (glycogen -> bglycogen) (EC 2.4.1.18), encoded by k141_17_5.
- Branching glycogen => Glycogen C6H10O5 in the cytosol. Glycogen debranching enzyme (bglycogen -> glycogen) (EC 2.4.1.18), encoded by k141_17_4.

Genes: k141_141_38, k141_102_16, k141_144_28, k141_227_133, k141_46_55, k141_210_1, k141_137_21, k141_177_21, k141_128_102, k141_141_63, k141_203_9, k141_34_86, k141_34_87, k141_137_43, k141_141_73, k141_145_105, k141_227_86, k141_227_99, k141_99_53, k141_137_85, k141_49_24, k141_40_11, k141_87_67, k141_180_15, k141_151_12, k141_177_18, k141_128_108, k141_141_65, k141_62_29, k141_162_6, k141_32_24, k141_137_6, k141_141_40, k141_141_41, k141_87_79, k141_17_5, k141_17_4, k141_10_5, k141_17_3, k141_229_89, k141_13_6, k141_49_102, k141_145_14, k141_68_29, k141_32_25, k141_32_26, k141_70_22, k141_43_65, k141_128_52, k141_137_52, k141_141_64, k141_145_21, k141_149_6, k141_212_52, k141_199_21, k141_128_31, k141_111_107, k141_128_5, k141_229_113, k141_137_49